purine deoxyribonucleosides degradation II in Edwardsiella tarda
Subsystem of Generated by homology with MetaCyc database (JunGeng/Microbiota-D3), a genome-scale metabolic model of Edwardsiella tarda. It holds 3 reactions and 2 genes.

1. deoxyguanosine phosphorylase (DEOXYGUANPHOSPHOR-RXN), EC 2.4.2.1
   2'-deoxyguanosine + phosphate ⇌ 2-deoxy-alpha-D-ribose 1-phosphate + guanine  (system)
   Genes: deoD

2. deoxyinosine phosphorylase (DEOXYINOPHOSPHOR-RXN), EC 2.4.2.1
   2'-deoxyinosine + phosphate ⇌ 2-deoxy-alpha-D-ribose 1-phosphate + hypoxanthine  (system)
   Genes: deoD

3. deoxyadenosine deaminase (ADDALT-RXN), EC 3.5.4.4
   2'-deoxyadenosine + H+ + H2O → ammonium + 2'-deoxyinosine  (system)
   Genes: add

Genes: deoD, add